One subsystem of Nostoc-punctiforme (paromita98/RECONSTRUCTION-OF-GENOME-SCALE-METABOLIC-MODEL), a genome-scale metabolic model of Nostoc punctiforme: 5 reactions and 2 genes.

reaction | equation | compartment | EC | gene rule | PMID
L-Phenylalanine:2-oxoglutarate aminotransferase | 2-Oxoglutarate + L-Phenylalanine <-> L-Glutamate + Phenylpyruvate | cytosol | 2.6.1.1, 2.6.1.57, 2.6.1.27 | NC_010628_1_241149_239992 or NC_010628_1_4978524_4977415 | -
L-phenylalanine:pyruvate aminotransferase | Pyruvate + L-Phenylalanine <-> L-Alanine + Phenylpyruvate | cytosol | 2.6.1.58 | - | -
L-tyrosine:pyruvate aminotransferase | Pyruvate + L-Tyrosine <-> L-Alanine + p-hydroxyphenylpyruvate | cytosol | 2.6.1.58 | - | -
(S)-Lactate:NAD+ oxidoreductase | NAD + L-Lactate <-> H+ + Pyruvate + NADH | cytosol | 1.1.1.27 | - | -
3-Mercaptolactate:NAD+ oxidoreductase | NAD + 3-Mercaptolactate <-> H+ + NADH + Mercaptopyruvate | cytosol | 1.1.1.27 | - | -

Subsystem: L-histidine degradation V